Tyrosine, Tryptophan, and Phenylalanine Metabolism in Eubacterium ventriosum ATCC 27560
Subsystem of MegaModel for ASV01281;seqs=8341;samples=151 from 1 members (ModelSEED/MicrobiomeNotebooks), a genome-scale metabolic model of Eubacterium ventriosum ATCC 27560. It holds 16 reactions and 19 genes.
The model file names no subsystems; reactions are grouped by the subsystem or pathway that their identifiers have in BiGG, VMH, KEGG or MetaCyc, so a group may be only a fragment of its pathway.

1. 3-deoxy-D-arabino-heptulosonate 7-phosphate synthetase, EC 4.1.2.15
   D-Erythrose 4-phosphate + H2O + Phosphoenolpyruvate → 2-Dehydro-3-deoxy-D-arabino-heptonate 7-phosphate + phosphate  (cytosol)
   Genes: 411463.4.peg.1886

2. 3-dehydroquinate synthase, EC 4.2.3.4
   2-Dehydro-3-deoxy-D-arabino-heptonate 7-phosphate → 3-Dehydroquinate + phosphate  (cytosol)
   Genes: 411463.4.peg.1789

3. 3-dehydroquinate dehydratase, irreversible, EC 4.2.1.10
   3-Dehydroquinate → 3-Dehydroshikimate + H2O  (cytosol)
   Genes: 411463.4.peg.985

4. shikimate dehydrogenase, EC 1.1.1.25
   3-Dehydroshikimate + H+ + NADPH ⇌ Shikimate + NADP+  (cytosol)
   Genes: 411463.4.peg.984

5. shikimate kinase, EC 2.7.1.71
   ATP + Shikimate → ADP + H+ + Shikimate 5-phosphate  (cytosol)
   Genes: 411463.4.170_1.peg or 411463.4.985.peg

6. 3-phosphoshikimate 1-carboxyvinyltransferase, EC 2.5.1.19
   Shikimate 5-phosphate + Phosphoenolpyruvate ⇌ 5-O-(1-Carboxyvinyl)-3-phosphoshikimate + phosphate  (cytosol)
   Genes: 411463.4.1985_6.peg

7. chorismate synthase, EC 4.2.3.5
   5-O-(1-Carboxyvinyl)-3-phosphoshikimate → chorismate + phosphate  (cytosol)
   Genes: 411463.4.399_9.peg

8. chorismate mutase, EC 5.4.99.5
   chorismate → Prephenate  (cytosol)
   Genes: 411463.4.1351_10_13.peg

9. prephenate dehydrogenase, EC 1.3.1.12
   NAD+ + Prephenate → 3-(4-hydroxyphenyl)pyruvate + CO2 + NADH  (cytosol)
   Genes: 411463.4.1976_15.peg

10. Tyrosine Transaminase, EC 2.6.1.1, 2.6.1.5, 2.6.1.57, 2.6.1.9
   2-Oxoglutarate + L-tyrosine ⇌ 3-(4-hydroxyphenyl)pyruvate + L-glutamate  (cytosol)
   Genes: 411463.4.1367_20.peg or 411463.4.2113_21.peg or 411463.4.2435_16_21.peg or 411463.4.2435_16_21.peg or 411463.4.917_17_20.peg or 411463.4.917_17_20.peg

11. Phenylalanine Transaminase, EC 2.6.1.1, 2.6.1.42, 2.6.1.5, 2.6.1.57, 2.6.1.58, 2.6.1.9
   2-Oxoglutarate + L-phenylalanine ⇌ keto-phenylpyruvate + L-glutamate  (cytosol)
   Genes: 411463.4.1367_20.peg or 411463.4.2113_21.peg or 411463.4.2435_16_21.peg or 411463.4.2435_16_21.peg or 411463.4.917_17_20.peg or 411463.4.917_17_20.peg

12. PrephenateNADP+ oxidoreductase(decarboxylating), EC 1.3.1.13
   NADP+ + Prephenate → 3-(4-hydroxyphenyl)pyruvate + CO2 + NADPH  (cytosol)
   Genes: 411463.4.peg.1976

13. prephenate dehydratase, EC 4.2.1.51
   H+ + Prephenate → CO2 + H2O + keto-phenylpyruvate  (cytosol)
   Genes: 411463.4.1351_10_13.peg

14. tryptophan synthase (indoleglycerol phosphate), EC 4.2.1.20
   C-(3-Indolyl)-glycerol 3-phosphate + L-serine → L-tryptophan + Glyceraldehyde 3-phosphate + H2O  (cytosol)
   Genes: 411463.4.1973_10.peg or 411463.4.1974_11.peg

15. tryptophan synthase (indoleglycerol phosphate), EC 4.1.2.8, 4.2.1.20
   C-(3-Indolyl)-glycerol 3-phosphate → Glyceraldehyde 3-phosphate + Indole  (cytosol)
   Genes: 411463.4.peg.1973 and 411463.4.peg.1974

16. tryptophan synthase (indole), EC 4.2.1.122, 4.2.1.20
   Indole + L-serine → H2O + L-tryptophan  (cytosol)
   Genes: 411463.4.peg.1973 and 411463.4.peg.1974